One subsystem of Path2Models BMID000000142306, a genome-scale metabolic model of Sinorhizobium meliloti (strain SM11): 11 reactions and 21 genes.
The model assigns no subsystems; reactions are grouped by the KEGG pathway of their KEGG reaction, so a group may be only a fragment of its pathway. Arrows are two-way because the pipeline did not curate directions.

1. Succinate-semialdehyde:NADP+ oxidoreductase, EC 1.2.1.16, 1.2.1.79
   2 H(+) + succinate(2-) + NADPH ⇌ 4-oxobutanoate + H2O + NADP(+)  (intracellular)
   Genes: SM11_pC0616 or SM11_pC1139 or SM11_pC1600 or SM11_pD0744 or SM11_pD1235

2. Succinate-semialdehyde:NAD+ oxidoreductase, EC 1.2.1.16, 1.2.1.24
   2 H(+) + NADH(2-) + succinate(2-) ⇌ 4-oxobutanoate + H2O + NAD(+)  (intracellular)
   Genes: SM11_pC0616 or SM11_pC1139 or SM11_pC1600 or SM11_pD0744 or SM11_pD1235

3. 3,4-dihydroxyphenylethyleneglycol:NAD+ oxidoreductase, EC 1.1.1.1
   3,4-dihydroxyphenylethyleneglycol + NAD(+) ⇌ H(+) + NADH(2-) + 3,4-dihydroxymandelaldehyde  (intracellular)
   Genes: SM11_chr2178 or SM11_pC1351 or SM11_pD1433

4. 4-hydroxy-2-oxo-heptandioate succinate semialdehyde-lyase (pyruvate-forming), EC 4.1.2.-, 4.1.2.n4
   4-oxobutanoate + pyruvate ⇌ 4-hydroxy-2-ketopimelate  (intracellular)
   Genes: SM11_chr3480

5. Homogentisate:oxygen 1,2-oxidoreductase (decyclizing), EC 1.13.11.5
   H(+) + 4-maleylacetoacetate ⇌ homogentisate + dioxygen  (intracellular)
   Genes: SM11_chr3111

6. 4-Hydroxyphenylpyruvate:oxygen oxidoreductase (hydroxylating,decarboxylating), EC 1.13.11.27
   CO(2) + homogentisate ⇌ 3-(4-hydroxyphenyl)pyruvate + dioxygen  (intracellular)
   Genes: SM11_chr3114 or SM11_pD0131

7. L-tyrosine:2-oxoglutarate aminotransferase, EC 2.6.1.1, 2.6.1.5, 2.6.1.57, 2.6.1.9
   2-oxoglutarate + L-tyrosine zwitterion ⇌ 3-(4-hydroxyphenyl)pyruvate + L-glutamate  (intracellular)
   Genes: SM11_chr0855 or SM11_chr3414 or SM11_chr0713 or SM11_chr2824 or SM11_chr3396 or SM11_pC1575 or SM11_chr3783

8. L-Tyrosine:oxygen oxidoreductase (deaminating), EC 1.4.3.2
   H(+) + H2O + dioxygen + L-tyrosine zwitterion ⇌ H(+) + NH4(+) + 3-(4-hydroxyphenyl)pyruvate + hydrogen peroxide  (intracellular)
   Genes: SM11_chr0713 or SM11_chr0855 or SM11_chr2824 or SM11_chr3396 or SM11_chr3414 or SM11_chr3783 or SM11_pC1575

9. L-tyrosine:pyruvate aminotransferase, EC 2.6.1.58
   pyruvate + L-tyrosine zwitterion ⇌ 3-(4-hydroxyphenyl)pyruvate + L-alanine zwitterion  (intracellular)
   Genes: SM11_chr0713 or SM11_chr0855 or SM11_chr2824 or SM11_chr3396 or SM11_chr3414 or SM11_chr3783 or SM11_pC1575

10. 4-fumarylacetoacetate fumarylhydrolase, EC 3.7.1.2
   H2O + 4-fumarylacetoacetate(2-) ⇌ H(+) + acetoacetate + fumarate(2-)  (intracellular)
   Genes: SM11_chr3110

11. 3-fumarylpyruvate fumarylhydrolase, EC 3.7.1.-, 3.7.1.20, 3.7.1.5
   H2O + 3-fumarylpyruvate ⇌ H(+) + pyruvate + fumarate(2-)  (intracellular)
   Genes: SM11_chr1421

Genes: SM11_chr3114, SM11_pD0131, SM11_pC0616, SM11_pC1139, SM11_pC1600, SM11_pD0744, SM11_pD1235, SM11_chr2178, SM11_pC1351, SM11_pD1433, SM11_chr3111, SM11_chr0855, SM11_chr3414, SM11_chr0713, SM11_chr2824, SM11_chr3396, SM11_pC1575, SM11_chr3783, SM11_chr3480, SM11_chr3110, SM11_chr1421

Subsystem: Tyrosine metabolism